One subsystem of AGORA2 Escherichia coli KTE187, a genome-scale metabolic model of Escherichia coli KTE187, version 2.01: 3 reactions and 7 genes.

1. 3-Sulfoalanine Carboxy-Lyase, EC 4.1.1.15, 4.1.1.29
   L-cysteate(1-) + H+ → CO2 + Taurine  (cytosol)
   Genes: WP_001295380.1 or WP_000978663.1

2. L-arginine:taurine amidinotransferase
   L-arginine + Taurine ⇌ Ornithine + Taurocyamine  (cytosol)
   Genes: A13K_RS16790 or A13K_RS07905 or A13K_RS20280 or A13K_RS00195

3. Hypotaurine:NAD+ Oxidoreductase
   H2O + Hypotaurine + NAD+ ⇌ H+ + NADH + Taurine  (cytosol)
   Genes: WP_001533678.1

Genes: WP_001295380.1, WP_000978663.1, A13K_RS16790, A13K_RS07905, A13K_RS20280, A13K_RS00195, WP_001533678.1

Subsystem: Taurine and hypotaurine metabolism